Path2Models BMID000000142669: Lysine biosynthesis
Organism: Chamaesiphon minutus PCC 6605
12 reactions and 12 genes.
The model assigns no subsystems; reactions are grouped by the KEGG pathway of their KEGG reaction, so a group may be only a fragment of its pathway. Arrows are two-way because the pipeline did not curate directions.

reaction | equation | compartment | EC | gene rule | PMID
ATP:L-aspartate 4-phosphotransferase | ATP + L-aspartate(1-) <=> 4-phosphonato-L-aspartic acid(2-) + ADP | intracellular | 2.7.2.4 | Cha6605_3385 | -
L-Aspartate-4-semialdehyde:NADP+ oxidoreductase (phosphorylating) | H(+) + 4-phosphonato-L-aspartic acid(2-) + NADPH <=> L-aspartate 4-semialdehyde + NADP(+) + phosphate | intracellular | 1.2.1.11 | Cha6605_4473 | -
L-Homoserine:NAD+ oxidoreductase | H(+) + NADH(2-) + L-aspartate 4-semialdehyde <=> L-homoserine zwitterion + NAD(+) | intracellular | 1.1.1.3 | Cha6605_5697 | -
L-homoserine:NADP+ oxidoreductase | H(+) + L-aspartate 4-semialdehyde + NADPH <=> L-homoserine zwitterion + NADP(+) | intracellular | 1.1.1.3 | Cha6605_5697 | -
2,3,4,5-Tetrahydrodipicolinate:NADP+ oxidoreductase | H(+) + NADPH + (S)-2,3-dihydrodipicolinate <=> (S)-2,3,4,5-tetrahydrodipicolinate(2-) + NADP(+) | intracellular | 1.3.1.26 | Cha6605_3439 | -
LL-2,6-diaminoheptanedioate:2-oxoglutarate aminotransferase | H(+) + H2O + (S)-2,3,4,5-tetrahydrodipicolinate(2-) + L-glutamate <=> 2-oxoglutarate + (2S,6S)-2,6-diaminopimelic acid dizwitterion | intracellular | 2.6.1.83 | Cha6605_3209 or Cha6605_4159 | -
LL-2,6-Diaminoheptanedioate 2-epimerase | (2S,6S)-2,6-diaminopimelic acid dizwitterion <=> meso-2,6-diaminopimelic acid dizwitterion | intracellular | 5.1.1.7 | Cha6605_4144 | -
meso-2,6-diaminoheptanedioate carboxy-lyase (L-lysine-forming) | H(+) + meso-2,6-diaminopimelic acid dizwitterion <=> CO(2) + L-lysinium(1+) | intracellular | 4.1.1.20 | Cha6605_3511 or Cha6605_5888 | -
UDP-N-acetylmuramoyl-L-alanyl-D-glutamate:(L)-meso-2,6-diaminoheptanedioate gamma-ligase (ADP-forming) | H(+) + UDP-N-acetylmuramoyl-L-alanyl-D-gamma-glutamyl-meso-2,6-diaminoheptanedioate(4-) + ADP + phosphate <=> ATP + meso-2,6-diaminopimelic acid dizwitterion + UDP-N-acetylmuramoyl-L-alanyl-D-glutamate(4-) | intracellular | 6.3.2.13 | Cha6605_4006 | -
2,3,4,5-Tetrahydrodipicolinate:NAD+ oxidoreductase | H(+) + NADH(2-) + (S)-2,3-dihydrodipicolinate <=> (S)-2,3,4,5-tetrahydrodipicolinate(2-) + NAD(+) | intracellular | 1.3.1.26 | Cha6605_3439 | -
L-aspartate-4-semialdehyde hydro-lyase [adding pyruvate and cyclizing; (2S,4S)-4-hydroxy-2,3,4,5-tetrahydrodipicolinate-forming] | pyruvate + L-aspartate 4-semialdehyde <=> H(+) + H2O + (4S)-4-hydroxy-2,3,4,5-tetrahydro-(2S)-dipicolinate | intracellular | 4.3.3.-, 4.3.3.7 | Cha6605_4472 | -
UDP-N-acetylmuramoyl-L-alanyl-D-glutamyl-meso-2,6-diaminoheptanedioate:D-alanyl-D-alanine ligase(ADP-forming) | H(+) + UDP-N-acetylmuramoyl-L-alanyl-D-glutamyl-6-carboxy-L-lysyl-D-alanyl-D-alanine + ADP + phosphate <=> UDP-N-acetylmuramoyl-L-alanyl-D-gamma-glutamyl-meso-2,6-diaminoheptanedioate(4-) + ATP + D-alanyl-D-alanine | intracellular | 6.3.2.10, 6.3.2.15 | Cha6605_3787 | -

Genes: Cha6605_3385, Cha6605_4473, Cha6605_5697, Cha6605_3209, Cha6605_4159, Cha6605_3787, Cha6605_4472, Cha6605_3439, Cha6605_4144, Cha6605_3511, Cha6605_5888, Cha6605_4006